Tyrosine metabolism - Polynucleobacter sp. HIN6
KEGG pathway polh00350
Organism: Polynucleobacter sp. HIN6 (Prokaryotes > Bacteria > Betaproteobacteria > Polynucleobacter)
Derived from the reference map by orthology, which does not show that the pathway is active here.
Only part of this genome's gene assignments is listed here.
Class: Metabolism > Amino acid metabolism

## Reactions
L-Tyrosine <=> 3-(4-Hydroxyphenyl)pyruvate. L-Tyrosine + 2-Oxoglutarate <=> 3-(4-Hydroxyphenyl)pyruvate + L-Glutamate (R00734, EC 2.6.1.9). Catalysed by histidinol-phosphate aminotransferase: hisC_1 (PHIN6_00960), hisC_2 (PHIN6_04100).
